# Sulfur cycle - Escherichia coli O145:H28 RM13516 (EHEC)
KEGG pathway ecoh01320
Organism: Escherichia coli O145:H28 RM13516 (EHEC) (Prokaryotes > Bacteria > Enterobacteria > Escherichia)
Projected from a reference pathway through KEGG orthologs, so not all of it need apply to this organism.
Class: Pathway map

Sulfur is one of the six most common chemical elements CHNOPS that constitute living organisms. This map shows a biogeochemical cycle of sulfur compounds and how different microorganisms are responsible for chemical transformations under different environments including atmospheric, hydrospheric and lithospheric environments. Details of chemical reactions and responsible enzymes are shown in map00920 for Sulfur metabolism. Here chemical transformations are represented by KEGG modules, including sulfur reduction from elemental sulfur to hydrogen sulfide by sulfur-reducing bacteria and archaea, sulfide oxidation from hydrogen sulfide to elemental sulfur by sulfur-oxidizing phototrophs, sulfur oxidataion from thiosulfate to sulfate by sulfur-oxidizing chemotrophs, dissimilatory sulfate reduction by sulfate-reducing bacteria and archaea, and assimilatory sulfate reduction by both prokaryotes and eukaryotes excluding animals.

## Assimilatory sulfate reduction, sulfate => H2S (module M00176, complete in this genome)
1) Sulfate => Adenylyl sulfate. ATP + Sulfate <=> Diphosphate + Adenylyl sulfate (R00529, EC 2.7.7.4). Catalysed by sulfate adenylyltransferase subunit 1: cysN (ECRM13516_3469); sulfate adenylyltransferase subunit 2: cysD (ECRM13516_3470).
2) Adenylyl sulfate => 3'-Phosphoadenylyl sulfate. ATP + Adenylyl sulfate <=> ADP + 3'-Phosphoadenylyl sulfate (R00509, EC 2.7.1.25). Catalysed by adenylylsulfate kinase: cysC (ECRM13516_3468).
3) 3'-Phosphoadenylyl sulfate => Sulfite. Thioredoxin + 3'-Phosphoadenylyl sulfate <=> Thioredoxin disulfide + Sulfite + Adenosine 3',5'-bisphosphate (R02021, EC 1.8.4.8). Catalysed by phosphoadenosine phosphosulfate reductase: cysH (ECRM13516_3483).
4) Sulfite => Hydrogen sulfide. Hydrogen sulfide + 3 NADP+ + 3 H2O <=> Sulfite + 3 NADPH + 3 H+ (R00858, EC 1.8.1.2). Catalysed by sulfite reductase (NADPH) flavoprotein alpha-component: cysJ (ECRM13516_3485); sulfite reductase (NADPH) hemoprotein beta-component: cysI (ECRM13516_3484).

## Further reactions
- Hydrogen sulfide => L-Cysteine. O-Acetyl-L-serine + Hydrogen sulfide <=> L-Cysteine + Acetate (R00897, EC 2.5.1.47). Catalysed by cysteine synthase: cysK (ECRM13516_3100).

## Modules complete in this genome
- Cysteine biosynthesis, serine => cysteine (M00021)
- Assimilatory sulfate reduction, sulfate => H2S (M00176)
